# Fructose and mannose metabolism - Enterococcus faecium DO
KEGG pathway efu00051
Organism: Enterococcus faecium DO (Prokaryotes > Bacteria > Bacilli > Enterococcus)
The steps and any description are KEGG's general ones. This genome's genes are matched to them by orthology.
Class: Metabolism > Carbohydrate metabolism

## GDP-L-Fuc biosynthesis, GDP-Man => GDP-L-Fuc (module M01016, complete in this genome)
1) GDP-mannose => GDP-4-dehydro-6-deoxy-D-mannose. GDP-mannose <=> GDP-4-dehydro-6-deoxy-D-mannose + H2O (R00888, EC 4.2.1.47). Catalysed by GDPmannose 4,6-dehydratase: gmd (HMPREF0351_11945).
2) GDP-4-dehydro-6-deoxy-D-mannose => GDP-L-fucose. GDP-L-fucose + NADP+ <=> GDP-4-dehydro-6-deoxy-D-mannose + NADPH + H+ (R05692, EC 1.1.1.271). Catalysed by GDP-L-fucose synthase: fcl (HMPREF0351_11944).

## GDP-Man biosynthesis, Fru-6P => GDP-Man (module M01000, partly present)
1) D-Fructose 6-phosphate <=> D-Mannose 6-phosphate. D-Mannose 6-phosphate <=> D-Fructose 6-phosphate (R00772, EC 5.3.1.8). Catalysed by mannose-6-phosphate isomerase: manA (HMPREF0351_12316), pmi (HMPREF0351_11941).
2) D-Mannose 6-phosphate <=> D-Mannose 1-phosphate. Reaction R01818. No gene is listed for this step.
3) D-Mannose 1-phosphate => GDP-mannose. GTP + D-Mannose 1-phosphate <=> Diphosphate + GDP-mannose (R00885, EC 2.7.7.13). Catalysed by mannose-1-phosphate guanylyltransferase: HMPREF0351_11943.

## Further reactions
  D-Fructose => D-Fructose 6-phosphate. ATP + D-Fructose <=> ADP + D-Fructose 6-phosphate (R00760, EC 2.7.1.4). Catalysed by fructokinase: frk (HMPREF0351_11797), cscK3 (HMPREF0351_12497), cscK (HMPREF0351_10292), HMPREF0351_13042, cscK2 (HMPREF0351_10709).
  D-Fructose 6-phosphate => D-Fructose 1,6-bisphosphate. ATP + D-Fructose 6-phosphate <=> ADP + D-Fructose 1,6-bisphosphate (R00756, EC 2.7.1.11). Catalysed by 6-phosphofructokinase 1: pfkA (HMPREF0351_11001).
  D-Fructose 1,6-bisphosphate => D-Fructose 6-phosphate. D-Fructose 1,6-bisphosphate + H2O <=> D-Fructose 6-phosphate + Orthophosphate (R00762, EC 3.1.3.11). Catalysed by fructose-1,6-bisphosphatase III: fbp (HMPREF0351_12098).
  D-Fructose 1,6-bisphosphate <=> D-Glyceraldehyde 3-phosphate. D-Fructose 1,6-bisphosphate <=> Glycerone phosphate + D-Glyceraldehyde 3-phosphate (R01068, EC 4.1.2.13). Catalysed by fructose-bisphosphate aldolase, class II: fba (HMPREF0351_10367), fba2 (HMPREF0351_10721), fba3 (HMPREF0351_10727).
  D-Glyceraldehyde 3-phosphate <=> Glycerone phosphate (R01015, EC 5.3.1.1). Catalysed by triosephosphate isomerase (TIM): tpiA (HMPREF0351_12065).
  D-Fructose 1-phosphate <=> Glycerone phosphate + D-Glyceraldehyde (R02568, EC 4.1.2.13). Catalysed by fructose-bisphosphate aldolase, class II: fba, fba2, fba3.
  D-Fructose 1-phosphate => D-Fructose 1,6-bisphosphate. ATP + D-Fructose 1-phosphate <=> ADP + D-Fructose 1,6-bisphosphate (R13203, EC 2.7.1.56). Catalysed by 1-phosphofructokinase: fruK (HMPREF0351_11612).
  D-Fructose => D-Fructose 1-phosphate. Protein N(pi)-phospho-L-histidine + D-Fructose <=> Protein histidine + D-Fructose 1-phosphate (R03232, EC 2.7.1.202). Catalysed by fructose PTS system EIIA component: HMPREF0351_10725; fructose PTS system EIIBC or EIIC component: fruAB (HMPREF0351_11611), fruA2 (HMPREF0351_10726).
  D-Mannose => D-Mannose 6-phosphate. Protein N(pi)-phospho-L-histidine + D-Mannose <=> Protein histidine + D-Mannose 6-phosphate (R02630, EC 2.7.1.191). Catalysed by mannose PTS system EIIA component: HMPREF0351_11792, HMPREF0351_11504, HMPREF0351_10703, HMPREF0351_12967; mannose PTS system EIIAB component: HMPREF0351_10769, manX (HMPREF0351_10770), HMPREF0351_11507, manX2 (HMPREF0351_11793); mannose PTS system EIIC component: manY2 (HMPREF0351_11795), HMPREF0351_10288, manM (HMPREF0351_10771), HMPREF0351_10705, HMPREF0351_12964; mannose PTS system EIID component: manZ2 (HMPREF0351_11794), HMPREF0351_10289, HMPREF0351_10772, HMPREF0351_10706, HMPREF0351_12963; mannose PTS system EIIBCA component: manP (HMPREF0351_11043).
  L-Rhamnose <=> L-Rhamnulose (R02437, EC 5.3.1.14). Catalysed by L-rhamnose isomerase: rhaA (HMPREF0351_10213).
  L-Rhamnulose => L-Rhamnulose 1-phosphate. ATP + L-Rhamnulose <=> ADP + L-Rhamnulose 1-phosphate (R03014, EC 2.7.1.5). Catalysed by rhamnulokinase: ermC (HMPREF0351_10212).
  L-Rhamnulose 1-phosphate => (S)-Lactaldehyde + Glycerone phosphate. L-Rhamnulose 1-phosphate <=> Glycerone phosphate + (S)-Lactaldehyde (R02263, EC 4.1.2.19). Catalysed by rhamnulose-1-phosphate aldolase: rhaD (HMPREF0351_10214).
  D-Sorbitol => Sorbitol 6-phosphate. Protein N(pi)-phospho-L-histidine + D-Sorbitol <=> Protein histidine + Sorbitol 6-phosphate (R05820, EC 2.7.1.198). Catalysed by glucitol/sorbitol PTS system EIIA component: gutA (HMPREF0351_11527), srlB (HMPREF0351_12326); glucitol/sorbitol PTS system EIIB component: gutN (HMPREF0351_11529); glucitol/sorbitol PTS system EIIC component: HMPREF0351_11530.
  Sorbitol 6-phosphate <=> D-Fructose 6-phosphate. Sorbitol 6-phosphate + NAD+ <=> D-Fructose 6-phosphate + NADH + H+ (R07133, EC 1.1.1.140). Catalysed by sorbitol-6-phosphate 2-dehydrogenase: sorD (HMPREF0351_11533).
  L-Fuculose 1-phosphate => (S)-Lactaldehyde + Glycerone phosphate. L-Fuculose 1-phosphate <=> Glycerone phosphate + (S)-Lactaldehyde (R02262, EC 4.1.2.17). Catalysed by L-fuculose-phosphate aldolase: HMPREF0351_11055.
  D-Mannitol 1-phosphate <=> D-Fructose 6-phosphate. D-Mannitol 1-phosphate + NAD+ <=> D-Fructose 6-phosphate + NADH + H+ (R00758, EC 1.1.1.17). Catalysed by mannitol-1-phosphate 5-dehydrogenase: mtlD (HMPREF0351_12307).
  Mannitol => D-Mannitol 1-phosphate. Protein N(pi)-phospho-L-histidine + Mannitol <=> Protein histidine + D-Mannitol 1-phosphate (R02704, EC 2.7.1.197). Catalysed by mannitol PTS system EIIA component: mltF (HMPREF0351_12308), mtlF (HMPREF0351_12313); mannitol PTS system EIICBA or EIICB component: mtlA (HMPREF0351_12309), mtlA2 (HMPREF0351_12315).

## Modules complete in this genome
  GDP-L-Fuc biosynthesis, GDP-Man => GDP-L-Fuc (M01016)
